Organism: Rattus norvegicus
Category: Metabolite Pathway / Metabolic
Propagated by homology from SMP0016466

Summary
A triglyceride (TG, triacylglycerol, TAG, or triacylglyceride) is an ester derived from glycerol and three fatty acids. Triglycerides are the main constituents of body fat in humans and other animals, as well as vegetable fat. They are also present in the blood to enable the bidirectional transference of adipose fat and blood glucose from the liver, and are a major component of human skin oils. (Wikipedia) De novo biosynthesis of triglycerides is also known as the phosphatidic acid pathway, and it is mainly associated with the liver and adipose tissue. All membrane-localized enzymes are coloured dark green in the image. First, dihydroxyacetone phosphate (or glycerone phosphate) from glycolysis is used by the cytosolic enzyme glycerol-3-phosphate dehydrogenase [NAD(+)] to synthesize sn-glycerol 3-phosphate. Second, the mitochondrial outer membrane enzyme glycerol-3-phosphate acyltransferase esterifies an acyl-group to the sn-1 position of sn-glycerol 3-phosphate to form 1-acyl-sn-glycerol 3-phosphate (lysophosphatidic acid or LPA). The next three steps are localized to the endoplasmic reticulum membrane. The enzyme 1-acyl-sn-glycerol-3-phosphate acyltransferase converts LPA into phosphatidic acid (1,2-diacyl-sn-glycerol 3-phosphate) by esterifying an acyl-group to the sn-2 position of the glycerol backbone. Next, magnesium-dependent phosphatidate phosphatase catalyzes the conversion of phosphatidic acid into diacylglycerol. Last, the enzyme diacylglycerol O-acyltransferase synthesizes triacylglycerol from diacylglycerol and a fatty acyl-CoA.

Proteins
Glycerol-3-phosphate dehydrogenase [NAD(+)], cytoplasmic (Gpd1, Q5I0F4)

Metabolites
Coenzyme A; DG(14:0/18:1(9Z)/0:0); Dihydroxyacetone phosphate; Glycerol 3-phosphate; Hydrogen Ion; LysoPA(14:0/0:0); NAD; NADH; Oleoyl-CoA; PA(14:0/18:1(9Z)); Phosphate; Tetradecanoyl-CoA ; TG(14:0/18:1(9Z)/16:0); Water

Reactions among these elements
1. Dihydroxyacetone phosphate + NADH => Glycerol 3-phosphate + NAD; catalysed by Glycerol-3-phosphate dehydrogenase [NAD(+)], cytoplasmic
2. Tetradecanoyl-CoA  + Glycerol 3-phosphate => Coenzyme A + LysoPA(14:0/0:0); catalysed by Glycerol-3-phosphate acyltransferase (Gpat2), glycerol-3-phosphate acyltransferase
3. LysoPA(14:0/0:0) + Oleoyl-CoA => Coenzyme A + PA(14:0/18:1(9Z)); catalysed by 1-Acyl-sn-glycerol-3-phosphate acyltransferase
4. PA(14:0/18:1(9Z)) + Water => DG(14:0/18:1(9Z)/0:0) + Phosphate; catalysed by Phosphatidate phosphatase

References
PMID 15057822, PMID 22673903

Pathway: De Novo Triacylglycerol Biosynthesis TG(14:0/18:1(9Z)/16:0) (SMP0167437)